One subsystem of EctoFastaAA_SEED_model (natJimenez/eukaryo_methods), a genome-scale metabolic model of an organism or community that the file does not name: 21 reactions and 28 genes.
The model file names no subsystems; reactions are grouped by the subsystem or pathway that their identifiers have in BiGG, VMH, KEGG or MetaCyc, so a group may be only a fragment of its pathway.

1. L-Alanine:2-oxoglutarate aminotransferase, EC 2.6.1.2
   2-Oxoglutarate + L-Alanine <=> Pyruvate + L-Glutamate  (mitochondria_0)
   Genes: CBJ30177.1 or CBJ31990.1 or CBJ25743.1

2. L-Alanine:glyoxylate aminotransferase, EC 2.6.1.44
   L-Alanine + Glyoxalate <=> Pyruvate + Glycine  (mitochondria_0)
   Genes: CBJ25743.1 or CBJ30177.1 or CBJ33310.1 or CBJ28572.1 or CBJ28571.1 or CBJ26086.1

3. L-Glutamate:ammonia ligase (ADP-forming), EC 6.3.1.2
   ATP + NH3 + L-Glutamate => ADP + Phosphate + L-Glutamine + H+  (mitochondria_0)
   Genes: CBJ30366.1 or CBJ30365.1 or CBN75223.1

4. L-Aspartate:2-oxoglutarate aminotransferase, EC 2.6.1.1
   2-Oxoglutarate + L-Aspartate <=> L-Glutamate + Oxaloacetate  (mitochondria_0)
   Genes: CBN74965.1 or CBN75546.1 or CBJ31983.1 or CBJ27791.1

5. 1 pyrroline 5 carboxylate dehydrogenase m0, EC 1.5.1.12
   2 H2O + NAD + 1-Pyrroline-5-carboxylate <=> NADH + L-Glutamate + H+  (mitochondria_0)
   Genes: CBJ33088.1

6. L-Alanine:2-oxoglutarate aminotransferase, EC 2.6.1.2
   2-Oxoglutarate + L-Alanine <=> Pyruvate + L-Glutamate  (peroxisome_0)
   Genes: CBJ30177.1 or CBJ31990.1 or CBJ25743.1

7. L-Alanine:glyoxylate aminotransferase, EC 2.6.1.44
   L-Alanine + Glyoxalate <=> Pyruvate + Glycine  (peroxisome_0)
   Genes: CBJ30177.1 or CBJ25743.1 or CBJ26086.1 or CBJ28571.1 or CBJ28572.1 or CBJ33310.1

8. L-Aspartate:2-oxoglutarate aminotransferase, EC 2.6.1.1
   2-Oxoglutarate + L-Aspartate <=> L-Glutamate + Oxaloacetate  (peroxisome_0)
   Genes: CBN75546.1 or CBN74965.1 or CBJ31983.1 or CBJ27791.1

9. L-Alanine:glyoxylate aminotransferase, EC 2.6.1.44
   L-Alanine + Glyoxalate <=> Pyruvate + Glycine  (stroma_0)
   Genes: CBJ25743.1 or CBJ30177.1 or CBJ26086.1 or CBJ28571.1 or CBJ33310.1 or CBJ28572.1

10. L-Alanine:2-oxoglutarate aminotransferase, EC 2.6.1.2
   2-Oxoglutarate + L-Alanine <=> Pyruvate + L-Glutamate  (stroma_0)
   Genes: CBJ25743.1 or CBJ31990.1 or CBJ30177.1

11. L-glutamate:NAD+ oxidoreductase (transaminating), EC 1.4.1.14
   NAD + 2 L-Glutamate <=> NADH + 2-Oxoglutarate + L-Glutamine + H+  (stroma_0)
   Genes: CBN78017.1 or CBJ26319.1 or CBJ27784.1 or CBN79933.1 or CBN78176.1

12. L-Aspartate:2-oxoglutarate aminotransferase, EC 2.6.1.1
   2-Oxoglutarate + L-Aspartate <=> L-Glutamate + Oxaloacetate  (stroma_0)
   Genes: CBJ27791.1 or CBJ31983.1 or CBN75546.1 or CBN74965.1

13. L-Glutamate:ammonia ligase (ADP-forming), EC 6.3.1.2
   ATP + NH3 + L-Glutamate => ADP + Phosphate + L-Glutamine + H+  (stroma_0)
   Genes: CBJ30365.1 or CBJ30366.1 or CBN75223.1

14. L-Citrulline:L-aspartate ligase (AMP-forming), EC 6.3.4.5
   ATP + L-Aspartate + Citrulline => PPi + AMP + 2 H+ + L-Argininosuccinate  (stroma_0)
   Genes: CBN78379.1

15. 2 Nomega L argininosuccinate arginine lyase fumarate forming d0, EC 4.3.2.1
   L-Argininosuccinate <=> L-Arginine + Fumarate  (stroma_0)
   Genes: CBN77982.1

16. L-Glutamate:NADP+ oxidoreductase (deaminating), EC 1.4.1.3, 1.4.1.4
   H2O + NADP + L-Glutamate <=> NADPH + NH3 + 2-Oxoglutarate + H+  (cytosol_0)
   Genes: CBJ33582.1 or CBJ29744.1

17. L-Alanine:2-oxoglutarate aminotransferase, EC 2.6.1.2
   2-Oxoglutarate + L-Alanine <=> Pyruvate + L-Glutamate  (cytosol_0)
   Genes: CBJ25743.1 or CBJ30177.1 or CBJ31990.1

18. L-Glutamate:ammonia ligase (ADP-forming), EC 6.3.1.2
   ATP + NH3 + L-Glutamate => ADP + Phosphate + L-Glutamine + H+  (cytosol_0)
   Genes: CBJ30365.1 or CBJ30366.1 or CBN75223.1

19. L-Glutamine amidohydrolase, EC 3.5.1.2, 3.5.1.38, 6.3.5.4
   H2O + L-Glutamine => NH3 + L-Glutamate  (cytosol_0)
   Genes: CBJ26317.1

20. L-Aspartate:2-oxoglutarate aminotransferase, EC 2.6.1.1
   2-Oxoglutarate + L-Aspartate <=> L-Glutamate + Oxaloacetate  (cytosol_0)
   Genes: CBN74965.1 or CBN75546.1 or CBJ31983.1 or CBJ27791.1

21. L-aspartate:L-glutamine amido-ligase (AMP-forming), EC 6.3.5.4
   H2O + ATP + L-Aspartate + L-Glutamine => PPi + AMP + L-Glutamate + 2 H+ + L-Asparagine  (cytosol_0)
   Genes: CBJ27082.1 or CBJ29662.1 or CBN79473.2

Subsystem: Alanine, aspartate and glutamate metabolism